Streptomycin biosynthesis in Gardnerella vaginalis
Subsystem of 2702.333 (emmamglass/bacterialvaginosis_interactions), a genome-scale metabolic model of Gardnerella vaginalis. It holds 3 reactions and 3 genes.
The model file names no subsystems; reactions are grouped by the subsystem or pathway that their identifiers have in BiGG, VMH, KEGG or MetaCyc, so a group may be only a fragment of its pathway.
The model names genes by KEGG entries, such as gva:HMPREF0424_1276. These are probably homologs, not this organism's own genes.

- 6-O-phosphonato-alpha-D-glucopyranose -> Inositol 3-phosphate in the cytosol. 1D-myo-inositol-3-phosphate lyase (isomerizing) (EC 5.5.1.4), encoded by gva:HMPREF0424_1276.
- Inositol 3-phosphate + H2O -> Phosphate + L-Inositol in the cytosol. Myo-Inositol-1(Or 4)-Monophosphatase (EC 3.1.3.25), encoded by gva:HMPREF0424_0896.
- dTDPglucose -> dTDP-4-oxo-6-deoxy-D-glucose + H2O in the cytosol. Dtdp-Glucose 4,6-Dehydratase (EC 4.2.1.46), encoded by gva:HMPREF0424_1177.

Genes: gva:HMPREF0424_0896, gva:HMPREF0424_1276, gva:HMPREF0424_1177